IJN1463EXP_duplicated (brsynth/damn_library): Methionine Metabolism
Organism: Pseudomonas putida KT2440
23 reactions and 20 genes.
The model file names no subsystems; reactions are grouped by the subsystem or pathway that their identifiers have in BiGG, VMH, KEGG or MetaCyc, so a group may be only a fragment of its pathway.

- Hydrogen sulfide + O-Succinyl-L-homoserine -> H+ + L-Homocysteine + Succinate in the cytosol. O-succinylhomoserine lyase (H2S) (EC 2.5.1.48, 2.5.1.-), encoded by PP_2528.
- L-Homocysteine + L-Serine -> L-Cystathionine + H2O in the cytosol. Cystathionine beta synthase (EC 4.2.1.22), encoded by PP_0658.
- L-Cystathionine + H2O -> 2-Oxobutanoate + L-Cysteine + Ammonium in the cytosol. Cystathionine g lyase (EC 4.4.1.1), encoded by PP_4594 or metB.
- L-Cysteine + O-Succinyl-L-homoserine -> L-Cystathionine + H+ + Succinate in the cytosol. O-succinylhomoserine lyase (L-cysteine) (EC 2.5.1.48), encoded by metB or PP_4594.
- L-Cystathionine + H2O -> L-Homocysteine + Ammonium + Pyruvate in the cytosol. Cystathionine b-lyase (EC 4.4.1.8), no gene assigned.
- S-Adenosyl-L-methionine + L-Homocysteine -> S-Adenosyl-L-homocysteine + H+ + L-Methionine in the cytosol. Homocysteine S-methyltransferase (EC 2.1.1.10), encoded by PP_0658.
- S-Adenosyl-L-homocysteine + H2O -> Adenosine + L-Homocysteine in the cytosol. Adenosylhomocysteinase (EC 3.3.1.1), encoded by ahcY.
- Adenosine + L-Homocysteine -> S-Adenosyl-L-homocysteine + H2O in the cytosol. Adenosylhomocysteinase (EC 3.3.1.1), no gene assigned.
- 5-Methylcytosine + S-Adenosyl-L-homocysteine + H+ -> S-Adenosyl-L-methionine + Cytosine in the cytosol. Cytosine 5 methyltransferase (EC 2.1.1.37), no gene assigned.
- S-Adenosyl-L-methionine + Cytosine -> 5-Methylcytosine + S-Adenosyl-L-homocysteine + H+ in the cytosol. Cytosine 5 methyltransferase (EC 2.1.1.37), encoded by PP_3989.
- L-Homocysteine + S-Methyl-L-methionine -> H+ + 2 L-Methionine in the cytosol. Homocysteine Methyltransferase (EC 2.1.1.10), encoded by PP_0658.
- ATP + H2O + L-Methionine -> S-Adenosyl-L-methionine + Phosphate + Diphosphate in the cytosol. Methionine adenosyltransferase (EC 2.5.1.6), encoded by metK.
- H2O + L-Methionine -> 2-Oxobutanoate + Methanethiol + Ammonium in the cytosol. Methionine g lyase (EC 4.4.1.11), encoded by mdeA.
- Hydrogen peroxide + L-Methionine -> H2O + L-Methionine Sulfoxide in the cytosol. Methionine oxidation (spontaneous), encoded by PP_s0001.
- L-Methionine Sulfoxide + Reduced thioredoxin -> H2O + L-Methionine + Oxidized thioredoxin in the cytosol. L-methionine-S-oxide reductase (EC 1.8.4.14, 1.8.4.13), encoded by ((msrA or msrC) and trxC) or ((msrA or msrC) and trxA) or ((msrA or msrC) and trx).
- Hydrogen peroxide + L-Methionine -> H2O + L-methionine-R-sulfoxide in the cytosol. Methionine oxidation 2 (spontaneous), encoded by PP_s0001.
- L-methionine-R-sulfoxide + Reduced thioredoxin -> H2O + L-Methionine + Oxidized thioredoxin in the cytosol. L-methionine-R-sulfoxide reductase (EC 1.8.4.14), encoded by ((msrA or msrC) and trxC) or ((msrA or msrC) and trxA) or ((msrA or msrC) and trx).
- Acetyl-CoA + L-Methionine -> N-Acetylmethionine + Coenzyme A + H+ in the cytosol. L-amino acid N-acyltransferase, encoded by mnaT.
- N-Acetylmethionine + Coenzyme A + H+ -> Acetyl-CoA + L-Methionine in the cytosol. L-amino acid N-acyltransferase, no gene assigned.
- Acetyl-CoA + L-Homoserine -> O Acetyl L homoserine + Coenzyme A in the cytosol. Homoserine O trans acetylase (EC 2.3.1.31), encoded by metX and metW.
- O Acetyl L homoserine + Hydrogen sulfide -> Acetate + H+ + L-Homocysteine in the cytosol. O acetylhomoserine  thiol  lyase (EC 2.5.1.49), encoded by PP_2528 or metZ.
- 5-Methyltetrahydrofolate + L-Homocysteine -> H+ + L-Methionine + 5,6,7,8-Tetrahydrofolate in the cytosol. Methionine synthase (EC 2.1.1.13), encoded by metE or metH.
- O Acetyl L homoserine + Coenzyme A -> Acetyl-CoA + L-Homoserine in the cytosol. Homoserine O trans acetylase (EC 2.3.1.31), no gene assigned.

Genes: PP_4594, metB, PP_0658, metX, metW, metK, mdeA, PP_s0001, metE, metH, msrA, msrC, trxC, trxA, trx, PP_2528, mnaT, ahcY, metZ, PP_3989